One subsystem of Methanothermobacter_A_sp_ (MetabioinfomicsLab/Sanguineti_2025_code), a genome-scale metabolic model of an organism or community that the file does not name: 4 reactions and 2 genes.

1. O-phospho-L-homoserine phosphate-lyase (adding water;L-threonine-forming), EC 4.2.3.1
   H2O + O-Phospho-L-homoserine <=> Phosphate + L-Threonine  (cytosol)
   Genes: mca_mca_bin_63425_contig_171203_2258_3289

2. 3-Phosphoserine:2-oxoglutarate aminotransferase, EC 2.6.1.52
   2-Oxoglutarate + phosphoserine <=> L-Glutamate + 3-Phosphonooxypyruvate  (cytosol)
   Genes: mca_mca_bin_63425_contig_181149_1188_82

3. O-Phospho-4-hydroxy-L-threonine:2-oxoglutarate aminotransferase, EC 2.6.1.52
   2-Oxoglutarate + 4-(Phosphonooxy)-threonine <=> L-Glutamate + 2-Oxo-3-hydroxy-4-phosphobutanoate  (cytosol)
   Genes: mca_mca_bin_63425_contig_181149_1188_82

4. O-Phospho-4-hydroxy-L-threonine phospho-lyase (adding water), EC 4.2.3.1
   H2O + 4-(Phosphonooxy)-threonine <=> Phosphate + 4-Hydroxy-L-threonine  (cytosol)
   Genes: mca_mca_bin_63425_contig_171203_2258_3289

Subsystem: map00750